Reactions with no subsystem in an organism or community that the file does not name (part 263 of 453)
Subsystem of ATLASmodel_new (apachecolab/GEM-Generation-Pipeline), a genome-scale metabolic model of an organism or community that the file does not name. It holds 133845 reactions.

73264. R64599
   UDP + Clindamycin phosphate <=> UTP + Clindamycin

73265. R65125
   AMP + Clindamycin phosphate <=> ADP + Clindamycin

73266. R65940
   GDP + Clindamycin phosphate <=> GTP + Clindamycin

73267. R68519
   L-Serine + Clindamycin phosphate <=> O-Phospho-L-serine + Clindamycin

73268. R68665
   tRNA + Clindamycin phosphate <=> RNA + Clindamycin

73269. R66365
   RNA + Geraniol <=> tRNA + Polyprenyl phosphate

73270. R66387
   RNA + Decaprenol phosphate <=> tRNA + di-trans,poly-cis-Decaprenyl diphosphate

73271. R67299
   Adenosine 3',5'-bisphosphate + Decaprenol phosphate <=> AMP + di-trans,poly-cis-Decaprenyl diphosphate

73272. R67595
   CMP + Decaprenol phosphate <=> Cytidine + di-trans,poly-cis-Decaprenyl diphosphate

73273. R69547
   D-Fructose 6-phosphate + Decaprenol phosphate <=> D-Fructose + di-trans,poly-cis-Decaprenyl diphosphate

73274. R70733
   D-Glucose 6-phosphate + Decaprenol phosphate <=> D-Glucose + di-trans,poly-cis-Decaprenyl diphosphate

73275. R65629
   D-Glucose + Demethyllactenocin <=> Robinobiose + 5-O-beta-D-Mycaminosyltylonolide

73276. R65642
   D-Glucose + Pelargonidin 3-O-rutinoside <=> Robinobiose + Pelargonidin 3-O-glucoside

73277. R128517
   H2O + Tulipanin <=> Delphinidin + Robinobiose

73278. R128513
   H2O + Delphinidin 3-O-sophoroside <=> Delphinidin + Sophorose

73279. R129208
   H2O + Delphinidin 3-O-glucoside <=> D-Glucose + Delphinidin

73280. R65630
   D-Glucose + Kanosamine 6-phosphate <=> D-Glucose 6-phosphate + Kanosamine

73281. R65633
   D-Glucose + D-glycero-beta-D-manno-Heptose 1,7-bisphosphate <=> D-Glucose 6-phosphate + D-glycero-beta-D-manno-Heptose 7-phosphate

73282. R63775
   Orthophosphate + D-glycero-beta-D-manno-Heptose 1,7-bisphosphate <=> Diphosphate + D-glycero-beta-D-manno-Heptose 7-phosphate

73283. R64603
   UDP + D-glycero-beta-D-manno-Heptose 1,7-bisphosphate <=> UTP + D-glycero-beta-D-manno-Heptose 7-phosphate

73284. R65128
   AMP + D-glycero-beta-D-manno-Heptose 1,7-bisphosphate <=> ADP + D-glycero-beta-D-manno-Heptose 7-phosphate

73285. R65943
   GDP + D-glycero-beta-D-manno-Heptose 1,7-bisphosphate <=> GTP + D-glycero-beta-D-manno-Heptose 7-phosphate

73286. R68522
   L-Serine + D-glycero-beta-D-manno-Heptose 1,7-bisphosphate <=> O-Phospho-L-serine + D-glycero-beta-D-manno-Heptose 7-phosphate

73287. R68668
   tRNA + D-glycero-beta-D-manno-Heptose 1,7-bisphosphate <=> RNA + D-glycero-beta-D-manno-Heptose 7-phosphate

73288. R66395
   RNA + 2-Dehydro-D-galactonate <=> tRNA + 6-Phospho-2-dehydro-D-gluconate

73289. R67315
   Adenosine 3',5'-bisphosphate + 2-Dehydro-D-galactonate <=> AMP + 6-Phospho-2-dehydro-D-gluconate

73290. R67603
   CMP + 2-Dehydro-D-galactonate <=> Cytidine + 6-Phospho-2-dehydro-D-gluconate

73291. R68389
   L-Serine + 6-Phospho-2-dehydro-D-gluconate <=> O-Phospho-L-serine + 2-Dehydro-D-galactonate

73292. R69555
   D-Fructose 6-phosphate + 2-Dehydro-D-galactonate <=> D-Fructose + 6-Phospho-2-dehydro-D-gluconate

73293. R69708
   D-Fructose 6-phosphate + 6-Phospho-2-dehydro-D-gluconate <=> D-Fructose 1,6-bisphosphate + 2-Dehydro-D-galactonate

73294. R71395
   D-Fructose + 6-Phospho-2-dehydro-D-gluconate <=> D-Fructose 1-phosphate + 2-Dehydro-D-galactonate

73295. R71872
   D-Glucose 1-phosphate + 2-Dehydro-D-galactonate <=> D-Glucose + 6-Phospho-2-dehydro-D-gluconate

73296. R72331
   IDP + 6-Phospho-2-dehydro-D-gluconate <=> ITP + 2-Dehydro-D-galactonate

73297. R72629
   UMP + 2-Dehydro-D-galactonate <=> Uridine + 6-Phospho-2-dehydro-D-gluconate

73298. R72800
   UMP + 6-Phospho-2-dehydro-D-gluconate <=> UDP + 2-Dehydro-D-galactonate

73299. R73102
   Dolichyl phosphate + 2-Dehydro-D-galactonate <=> Dolichol + 6-Phospho-2-dehydro-D-gluconate

73300. R73277
   Dolichyl phosphate + 6-Phospho-2-dehydro-D-gluconate <=> Dolichyl diphosphate + 2-Dehydro-D-galactonate

73301. R73617
   Glycerone phosphate + 2-Dehydro-D-galactonate <=> Glycerone + 6-Phospho-2-dehydro-D-gluconate

73302. R73824
   CDP + 6-Phospho-2-dehydro-D-gluconate <=> CTP + 2-Dehydro-D-galactonate

73303. R74064
   Choline + 6-Phospho-2-dehydro-D-gluconate <=> Choline phosphate + 2-Dehydro-D-galactonate

73304. R74685
   D-Ribose 5-phosphate + 2-Dehydro-D-galactonate <=> D-Ribose + 6-Phospho-2-dehydro-D-gluconate

73305. R74850
   D-Ribose 5-phosphate + 6-Phospho-2-dehydro-D-gluconate <=> D-Ribose 5-diphosphate + 2-Dehydro-D-galactonate

73306. R75345
   IMP + 2-Dehydro-D-galactonate <=> Inosine + 6-Phospho-2-dehydro-D-gluconate

73307. R75517
   IMP + 6-Phospho-2-dehydro-D-gluconate <=> IDP + 2-Dehydro-D-galactonate

73308. R72194
   IDP + Thymidine <=> Inosine + dTDP

73309. R72195
   IDP + dCMP <=> Inosine + dCTP

73310. R72196
   IDP + Cytidine <=> CDP + Inosine

73311. R69424
   D-Fructose 6-phosphate + CDP <=> CTP + D-Fructose

73312. R67929
   CMP + 5-Methyldeoxycytidine diphosphate <=> CTP + 5-Methyl-2'-deoxycytidine

73313. R67325
   Adenosine 3',5'-bisphosphate + 5-Methyl-2'-deoxycytidine <=> AMP + Deoxy-5-methylcytidylate

73314. R67323
   Adenosine 3',5'-bisphosphate + Deoxy-5-methylcytidylate <=> AMP + 5-Methyldeoxycytidine diphosphate

73315. R67607
   CMP + Deoxy-5-methylcytidylate <=> Cytidine + 5-Methyldeoxycytidine diphosphate

73316. R69559
   D-Fructose 6-phosphate + Deoxy-5-methylcytidylate <=> D-Fructose + 5-Methyldeoxycytidine diphosphate

73317. R70735
   D-Glucose 6-phosphate + Deoxy-5-methylcytidylate <=> D-Glucose + 5-Methyldeoxycytidine diphosphate

73318. R65634
   D-Glucose + D-glycero-beta-D-manno-Heptose 1,7-bisphosphate <=> D-Glucose 6-phosphate + D-glycero-beta-D-manno-Heptose 1-phosphate

73319. R60270
   ATP + D-glycero-beta-D-manno-Heptose 1-phosphate <=> ADP + D-glycero-beta-D-manno-Heptose 1,7-bisphosphate

73320. R63776
   Orthophosphate + D-glycero-beta-D-manno-Heptose 1,7-bisphosphate <=> Diphosphate + D-glycero-beta-D-manno-Heptose 1-phosphate

73321. R64019
   CoA|CoenzymeA|CoA-SH| + D-glycero-beta-D-manno-Heptose 1-phosphate <=> Dephospho-CoA + D-glycero-beta-D-manno-Heptose 1,7-bisphosphate

73322. R63991
   CoA|CoenzymeA|CoA-SH| + N-Acetyl-D-glucosamine 1-phosphate <=> Dephospho-CoA + N-Acetyl-D-glucosamine 1,6-bisphosphate

73323. R64503
   UDP + N-Acetyl-D-glucosamine 1,6-bisphosphate <=> UTP + N-Acetyl-D-glucosamine 1-phosphate

73324. R47032
   N-Acetyl-D-glucosamine 1-phosphate + NeuGc-alpha2->8NeuGc2->3Gal-beta1->4Glc-beta1->1'Cer <=> Orthophosphate + GalNAc-beta1->4(NeuGc-alpha2->8NeuGc2->3)LacCer

73325. R96064
   beta-D-Galactosyl-(1->4)-beta-N-acetyl-D-glucosaminyl-R + GalNAc-beta1->4(NeuGc-alpha2->8NeuGc2->3)LacCer <=> N-Acetyl-beta-D-glucosaminyl-1,6-beta-D-galactosyl-1,4-N-acetyl-D-glucosaminyl-R + NeuGc-alpha2->8NeuGc2->3Gal-beta1->4Glc-beta1->1'Cer

73326. R96003
   beta-D-Galactosyl-(1->4)-beta-N-acetyl-D-glucosaminyl-R + 1-O-(2-Acetamido-2-deoxy-alpha-D-glucopyranosyl)-1D-myo-inositol 3-phosphate <=> Inositol 1-phosphate + N-Acetyl-beta-D-glucosaminyl-1,6-beta-D-galactosyl-1,4-N-acetyl-D-glucosaminyl-R

73327. R74309
   Glycerol + 1D-myo-Inositol 1,4-bisphosphate <=> sn-Glycerol 3-phosphate + Inositol 1-phosphate

73328. R74314
   Glycerol + 1-Phosphatidyl-1D-myo-inositol 4-phosphate <=> Phosphatidylglycerol + Inositol 1-phosphate

73329. R74379
   Glycerol + D-myo-Inositol 1,3-bisphosphate <=> sn-Glycerol 3-phosphate + Inositol 1-phosphate

73330. R74380
   Glycerol + D-myo-Inositol 3,4-bisphosphate <=> sn-Glycerol 3-phosphate + Inositol 1-phosphate

73331. R74425
   Glycerol + 1-Phosphatidyl-1D-myo-inositol 3-phosphate <=> Phosphatidylglycerol + Inositol 1-phosphate

73332. R74820
   D-Ribose 5-phosphate + 1D-myo-Inositol 1,4-bisphosphate <=> D-Ribose 5-diphosphate + Inositol 1-phosphate

73333. R74891
   D-Ribose 5-phosphate + D-myo-Inositol 1,3-bisphosphate <=> D-Ribose 5-diphosphate + Inositol 1-phosphate

73334. R74892
   D-Ribose 5-phosphate + D-myo-Inositol 3,4-bisphosphate <=> D-Ribose 5-diphosphate + Inositol 1-phosphate

73335. R75086
   D-Ribose + 1D-myo-Inositol 1,4-bisphosphate <=> D-Ribose 5-phosphate + Inositol 1-phosphate

73336. R75136
   D-Ribose + D-myo-Inositol 1,3-bisphosphate <=> D-Ribose 5-phosphate + Inositol 1-phosphate

73337. R75137
   D-Ribose + D-myo-Inositol 3,4-bisphosphate <=> D-Ribose 5-phosphate + Inositol 1-phosphate

73338. R75482
   IMP + 1D-myo-Inositol 1,4-bisphosphate <=> IDP + Inositol 1-phosphate

73339. R72197
   IDP + Deoxyadenosine <=> dADP + Inosine

73340. R69411
   D-Fructose 6-phosphate + dAMP <=> D-Fructose + dADP

73341. R70670
   D-Glucose 6-phosphate + dAMP <=> D-Glucose + dADP

73342. R71728
   D-Glucose 1-phosphate + dAMP <=> D-Glucose + dADP

73343. R72324
   IDP + dADP <=> Deoxyadenosine + Inosine 5'-tetraphosphate

73344. R69290
   ITP + Ceramide 1-phosphate <=> N-Acylsphingosine + Inosine 5'-tetraphosphate

73345. R69488
   D-Fructose 6-phosphate + N-Acylsphingosine <=> D-Fructose + Ceramide 1-phosphate

73346. R69741
   D-Fructose 6-phosphate + Ceramide 1-phosphate <=> N-Acylsphingosine + D-Fructose 1,6-bisphosphate

73347. R70281
   Sucrose + Ceramide 1-phosphate <=> N-Acylsphingosine + Sucrose 6'-phosphate

73348. R71462
   D-Fructose + Ceramide 1-phosphate <=> N-Acylsphingosine + D-Fructose 1-phosphate

73349. R71802
   D-Glucose 1-phosphate + N-Acylsphingosine <=> D-Glucose + Ceramide 1-phosphate

73350. R72366
   IDP + Ceramide 1-phosphate <=> ITP + N-Acylsphingosine

73351. R72562
   UMP + N-Acylsphingosine <=> Uridine + Ceramide 1-phosphate

73352. R72837
   UMP + Ceramide 1-phosphate <=> UDP + N-Acylsphingosine

73353. R73035
   Dolichyl phosphate + N-Acylsphingosine <=> Dolichol + Ceramide 1-phosphate

73354. R73324
   Dolichyl phosphate + Ceramide 1-phosphate <=> N-Acylsphingosine + Dolichyl diphosphate

73355. R73550
   Glycerone phosphate + N-Acylsphingosine <=> Glycerone + Ceramide 1-phosphate

73356. R73483
   Glycerone phosphate + Phosphatidylglycerol <=> Glycerone + Phosphatidylglycerophosphate

73357. R73484
   Glycerone phosphate + all-trans-Undecaprenyl phosphate <=> Glycerone + di-trans,poly-cis-Undecaprenyl diphosphate

73358. R73485
   Glycerone phosphate + dAMP <=> Glycerone + dADP

73359. R73487
   Glycerone phosphate + dGMP <=> Glycerone + dGDP

73360. R73488
   Glycerone phosphate + dTDP <=> Glycerone + dTTP

73361. R73489
   Glycerone phosphate + dTMP <=> Glycerone + dTDP

73362. R73490
   Glycerone phosphate + dUMP <=> Glycerone + dUDP

73363. R70675
   D-Glucose 6-phosphate + dUMP <=> D-Glucose + dUDP

73364. R71733
   D-Glucose 1-phosphate + dUMP <=> D-Glucose + dUDP

73365. R71792
   D-Glucose 1-phosphate + dUDP <=> D-Glucose + dUTP

73366. R65635
   D-Glucose + 2-(alpha-D-Mannosyl)-3-phosphoglycerate <=> D-Glucose 6-phosphate + 2(alpha-D-Mannosyl)-D-glycerate

73367. R65649
   D-Glucose + Nicotinic acid adenine dinucleotide phosphate <=> D-Glucose 6-phosphate + Deamino-NAD+

73368. R64611
   UDP + Nicotinic acid adenine dinucleotide phosphate <=> UTP + Deamino-NAD+

73369. R64433
   UDP + L-Fuculose 1-phosphate <=> UTP + L-Rhamnulose

73370. R64434
   UDP + L-Histidinol phosphate <=> UTP + L-Histidinol

73371. R64436
   UDP + D-Arabinose 5-phosphate <=> UTP + L-Arabinose

73372. R64437
   UDP + Sphinganine 1-phosphate <=> UTP + Sphinganine

73373. R64507
   UDP + 1-(5-Phosphoribosyl)imidazole-4-acetate <=> UTP + (1-Ribosylimidazole)-4-acetate

73374. R65024
   AMP + 1-(5-Phosphoribosyl)imidazole-4-acetate <=> ADP + (1-Ribosylimidazole)-4-acetate

73375. R65850
   GDP + 1-(5-Phosphoribosyl)imidazole-4-acetate <=> GTP + (1-Ribosylimidazole)-4-acetate

73376. R66409
   RNA + (1-Ribosylimidazole)-4-acetate <=> tRNA + 1-(5-Phosphoribosyl)imidazole-4-acetate

73377. R67343
   Adenosine 3',5'-bisphosphate + (1-Ribosylimidazole)-4-acetate <=> AMP + 1-(5-Phosphoribosyl)imidazole-4-acetate

73378. R67617
   CMP + (1-Ribosylimidazole)-4-acetate <=> Cytidine + 1-(5-Phosphoribosyl)imidazole-4-acetate

73379. R68420
   L-Serine + 1-(5-Phosphoribosyl)imidazole-4-acetate <=> O-Phospho-L-serine + (1-Ribosylimidazole)-4-acetate

73380. R69569
   D-Fructose 6-phosphate + (1-Ribosylimidazole)-4-acetate <=> D-Fructose + 1-(5-Phosphoribosyl)imidazole-4-acetate

73381. R69736
   D-Fructose 6-phosphate + 1-(5-Phosphoribosyl)imidazole-4-acetate <=> D-Fructose 1,6-bisphosphate + (1-Ribosylimidazole)-4-acetate

73382. R69676
   D-Fructose 6-phosphate + D-Arabinose 5-phosphate <=> D-Fructose 1,6-bisphosphate + L-Arabinose

73383. R69677
   D-Fructose 6-phosphate + Sphinganine 1-phosphate <=> D-Fructose 1,6-bisphosphate + Sphinganine

73384. R69678
   D-Fructose 6-phosphate + Streptidine 6-phosphate <=> D-Fructose 1,6-bisphosphate + Streptidine

73385. R69679
   D-Fructose 6-phosphate + Streptomycin 6-phosphate <=> D-Fructose 1,6-bisphosphate + Streptomycin

73386. R69682
   D-Fructose 6-phosphate + 1-Guanidino-1-deoxy-scyllo-inositol 4-phosphate <=> D-Fructose 1,6-bisphosphate + 1-Guanidino-1-deoxy-scyllo-inositol

73387. R71346
   D-Fructose + 1-Guanidino-1-deoxy-scyllo-inositol 4-phosphate <=> D-Fructose 1-phosphate + 1-Guanidino-1-deoxy-scyllo-inositol

73388. R71347
   D-Fructose + 1-Guanidino-1-deoxy-scyllo-inositol 4-phosphate <=> D-Fructose 6-phosphate + 1-Guanidino-1-deoxy-scyllo-inositol

73389. R72300
   IDP + 1-Guanidino-1-deoxy-scyllo-inositol 4-phosphate <=> ITP + 1-Guanidino-1-deoxy-scyllo-inositol

73390. R72769
   UMP + 1-Guanidino-1-deoxy-scyllo-inositol 4-phosphate <=> UDP + 1-Guanidino-1-deoxy-scyllo-inositol

73391. R73246
   Dolichyl phosphate + 1-Guanidino-1-deoxy-scyllo-inositol 4-phosphate <=> Dolichyl diphosphate + 1-Guanidino-1-deoxy-scyllo-inositol

73392. R73798
   CDP + 1-Guanidino-1-deoxy-scyllo-inositol 4-phosphate <=> CTP + 1-Guanidino-1-deoxy-scyllo-inositol

73393. R74035
   Choline + 1-Guanidino-1-deoxy-scyllo-inositol 4-phosphate <=> Choline phosphate + 1-Guanidino-1-deoxy-scyllo-inositol

73394. R74307
   Glycerol + 1-Guanidino-1-deoxy-scyllo-inositol 4-phosphate <=> sn-Glycerol 3-phosphate + 1-Guanidino-1-deoxy-scyllo-inositol

73395. R74819
   D-Ribose 5-phosphate + 1-Guanidino-1-deoxy-scyllo-inositol 4-phosphate <=> D-Ribose 5-diphosphate + 1-Guanidino-1-deoxy-scyllo-inositol

73396. R75084
   D-Ribose + 1-Guanidino-1-deoxy-scyllo-inositol 4-phosphate <=> D-Ribose 5-phosphate + 1-Guanidino-1-deoxy-scyllo-inositol

73397. R74647
   D-Ribose 5-phosphate + L-Histidinol <=> D-Ribose + L-Histidinol phosphate

73398. R74648
   D-Ribose 5-phosphate + L-Rhamnulose <=> D-Ribose + L-Fuculose 1-phosphate

73399. R74649
   D-Ribose 5-phosphate + Pantothenate <=> D-Ribose + D-4'-Phosphopantothenate

73400. R74650
   D-Ribose 5-phosphate + Deoxycytidine <=> D-Ribose + dCMP

73401. R74651
   D-Ribose 5-phosphate + 3'-Deoxydihydrostreptomycin 6-phosphate <=> D-Ribose + 3'-Deoxydihydrostreptomycin 3'alpha,6-bisphosphate

73402. R74652
   D-Ribose 5-phosphate + Ribostamycin <=> D-Ribose + 5''-Phosphoribostamycin

73403. R74653
   D-Ribose 5-phosphate + Polyprenyl phosphate <=> D-Ribose + Geranyl diphosphate

73404. R74654
   D-Ribose 5-phosphate + Destomysin <=> D-Ribose + 7''-O-Phosphohygromycin

73405. R74655
   D-Ribose 5-phosphate + Orthophosphoric monoester <=> D-Ribose + Monoterpenyl diphosphate

73406. R74656
   D-Ribose 5-phosphate + Geraniol <=> D-Ribose + Polyprenyl phosphate

73407. R74657
   D-Ribose 5-phosphate + Viomycin <=> D-Ribose + O-Phosphoviomycin

73408. R74658
   D-Ribose 5-phosphate + Deoxyribose <=> D-Ribose + 2-Deoxy-D-ribose 5-phosphate

73409. R74659
   D-Ribose 5-phosphate + Phytol <=> D-Ribose + Phytyl phosphate

73410. R74660
   D-Ribose 5-phosphate + Salicin <=> D-Ribose + Salicin 6-phosphate

73411. R74661
   D-Ribose 5-phosphate + Sorbose <=> D-Ribose + Sorbose 1-phosphate

73412. R74662
   D-Ribose 5-phosphate + 1-Alkyl-sn-glycerol <=> D-Ribose + 1-Alkyl-sn-glycero-3-phosphate

73413. R74663
   D-Ribose 5-phosphate + D-Erythrulose <=> D-Ribose + Erythrulose 1-phosphate

73414. R74664
   D-Ribose 5-phosphate + D-Erythrulose <=> D-Ribose + D-Erythrulose 4-phosphate

73415. R74665
   D-Ribose 5-phosphate + Pseudouridine <=> D-Ribose + Pseudouridine 5'-phosphate

73416. R72284
   IDP + Pseudouridine 5'-phosphate <=> ITP + Pseudouridine

73417. R72609
   UMP + Pseudouridine <=> Uridine + Pseudouridine 5'-phosphate

73418. R72752
   UMP + Pseudouridine 5'-phosphate <=> UDP + Pseudouridine

73419. R73082
   Dolichyl phosphate + Pseudouridine <=> Dolichol + Pseudouridine 5'-phosphate

73420. R73229
   Dolichyl phosphate + Pseudouridine 5'-phosphate <=> Dolichyl diphosphate + Pseudouridine

73421. R73597
   Glycerone phosphate + Pseudouridine <=> Glycerone + Pseudouridine 5'-phosphate

73422. R73783
   CDP + Pseudouridine 5'-phosphate <=> CTP + Pseudouridine

73423. R74021
   Choline + Pseudouridine 5'-phosphate <=> Choline phosphate + Pseudouridine

73424. R74804
   D-Ribose 5-phosphate + Pseudouridine 5'-phosphate <=> D-Ribose 5-diphosphate + Pseudouridine

73425. R75325
   IMP + Pseudouridine <=> Inosine + Pseudouridine 5'-phosphate

73426. R75465
   IMP + Pseudouridine 5'-phosphate <=> IDP + Pseudouridine

73427. R72198
   IDP + Xanthosine 5'-phosphate <=> Inosine + XTP

73428. R72200
   IDP + Nucleoside <=> Inosine + NDP

73429. R72201
   IDP + Deoxycytidine <=> Inosine + dCDP

73430. R72202
   IDP + Geraniol <=> Inosine + Geranyl diphosphate

73431. R72203
   IDP + Phytol <=> Inosine + Phytyl diphosphate

73432. R72205
   IDP + Xanthosine <=> Inosine + XDP

73433. R71826
   D-Glucose 1-phosphate + Xanthosine 5'-phosphate <=> D-Glucose + XDP

73434. R72306
   IDP + XDP <=> Xanthosine + Inosine 5'-tetraphosphate

73435. R69709
   D-Fructose 6-phosphate + Xanthosine 5'-phosphate <=> D-Fructose 1,6-bisphosphate + Xanthosine

73436. R71396
   D-Fructose + Xanthosine 5'-phosphate <=> D-Fructose 1-phosphate + Xanthosine

73437. R71854
   D-Glucose 1-phosphate + Xanthosine <=> D-Glucose + Xanthosine 5'-phosphate

73438. R65754
   GDP + D-Glucose 6-phosphate <=> D-Glucose + GTP

73439. R65887
   GDP + alpha-D-Glucose 3-phosphate <=> D-Glucose + GTP

73440. R68456
   L-Serine + alpha-D-Glucose 3-phosphate <=> D-Glucose + O-Phospho-L-serine

73441. R68640
   tRNA + alpha-D-Glucose 3-phosphate <=> D-Glucose + RNA

73442. R69322
   ITP + alpha-D-Glucose 3-phosphate <=> D-Glucose + Inosine 5'-tetraphosphate

73443. R69291
   ITP + Cytidine 2'-phosphate <=> Cytidine + Inosine 5'-tetraphosphate

73444. R69299
   ITP + (6S)-6beta-Hydroxy-1,4,5,6-tetrahydronicotinamide-adenine dinucleotide phosphate <=> Inosine 5'-tetraphosphate + (6S)-6beta-Hydroxy-1,4,5,6-tetrahydronicotinamide-adenine dinucleotide

73445. R69308
   ITP + Nucleoside 2'-phosphate <=> Nucleoside + Inosine 5'-tetraphosphate

73446. R69310
   ITP + 3'-Phosphopolynucleotide <=> tRNA + Inosine 5'-tetraphosphate

73447. R69311
   ITP + D-Erythritol 4-phosphate <=> Erythritol + Inosine 5'-tetraphosphate

73448. R69312
   ITP + Deoxy-5-methylcytidylate <=> 5-Methyl-2'-deoxycytidine + Inosine 5'-tetraphosphate

73449. R67608
   CMP + 5-Methyl-2'-deoxycytidine <=> Cytidine + Deoxy-5-methylcytidylate

73450. R68446
   L-Serine + Deoxy-5-methylcytidylate <=> O-Phospho-L-serine + 5-Methyl-2'-deoxycytidine

73451. R69560
   D-Fructose 6-phosphate + 5-Methyl-2'-deoxycytidine <=> D-Fructose + Deoxy-5-methylcytidylate

73452. R69763
   D-Fructose 6-phosphate + Deoxy-5-methylcytidylate <=> D-Fructose 1,6-bisphosphate + 5-Methyl-2'-deoxycytidine

73453. R70347
   Sucrose + Deoxy-5-methylcytidylate <=> Sucrose 6'-phosphate + 5-Methyl-2'-deoxycytidine

73454. R70265
   Sucrose + 1-(5-Phosphoribosyl)imidazole-4-acetate <=> Sucrose 6'-phosphate + (1-Ribosylimidazole)-4-acetate

73455. R70271
   Sucrose + ADPribose 2'-phosphate <=> ADP-ribose + Sucrose 6'-phosphate

73456. R70283
   Sucrose + Cytidine 2'-phosphate <=> Cytidine + Sucrose 6'-phosphate

73457. R70309
   Sucrose + Shikimate 3-phosphate <=> Shikimate + Sucrose 6'-phosphate

73458. R70313
   Sucrose + (6S)-6beta-Hydroxy-1,4,5,6-tetrahydronicotinamide-adenine dinucleotide phosphate <=> Sucrose 6'-phosphate + (6S)-6beta-Hydroxy-1,4,5,6-tetrahydronicotinamide-adenine dinucleotide

73459. R70317
   Sucrose + 2,3,2'3'-Tetrakis(3-hydroxytetradecanoyl)-D-glucosaminyl-1,6-beta-D-glucosamine 1,4'-bisphosphate <=> Sucrose 6'-phosphate + Lipid A disaccharide

73460. R70337
   Sucrose + Nucleoside 2'-phosphate <=> Nucleoside + Sucrose 6'-phosphate

73461. R70341
   Sucrose + 3'-Phosphopolynucleotide <=> tRNA + Sucrose 6'-phosphate

73462. R70345
   Sucrose + D-Erythritol 4-phosphate <=> Erythritol + Sucrose 6'-phosphate

73463. R70349
   Sucrose + Pyrimidine 5'-nucleotide <=> Sucrose 6'-phosphate + Pyrimidine nucleoside

73464. R70361
   Sucrose + Streptomycin 3''-phosphate <=> Streptomycin + Sucrose 6'-phosphate

73465. R70365
   Sucrose + D-Galactosamine 1-phosphate <=> D-Glucosamine + Sucrose 6'-phosphate

73466. R70369
   Sucrose + alpha-D-Glucose 3-phosphate <=> D-Glucose + Sucrose 6'-phosphate

73467. R70371
   Sucrose + 2-Deoxystreptamine phospahte <=> Sucrose 6'-phosphate + 2-Deoxystreptamine

73468. R70373
   Sucrose + 6-Phospho-beta-D-galactoside <=> beta-D-Galactoside + Sucrose 6'-phosphate

73469. R70375
   Sucrose + Adenosine 2',5'-bisphosphate <=> AMP + Sucrose 6'-phosphate

73470. R70376
   Sucrose + Adenosine 2',5'-bisphosphate <=> Adenosine 2'-phosphate + Sucrose 6'-phosphate

73471. R70381
   Sucrose + 5-Fluorodeoxyuridine monophosphate <=> Sucrose 6'-phosphate + 5-Fluorodeoxyuridine

73472. R70389
   Sucrose + Phosphatidylglycerophosphate <=> Phosphatidylglycerol + Sucrose 6'-phosphate

73473. R70397
   Sucrose + 2-Deoxystreptamine 4-phosphate <=> Sucrose 6'-phosphate + 2-Deoxystreptamine

73474. R70403
   Sucrose + 7-Methylguanosine 5'-phosphate <=> Sucrose 6'-phosphate + N7-Methylguanosine

73475. R69333
   ITP + 7-Methylguanosine 5'-phosphate <=> Inosine 5'-tetraphosphate + N7-Methylguanosine

73476. R69401
   D-Fructose 6-phosphate + N7-Methylguanosine <=> D-Fructose + 7-Methylguanosine 5'-phosphate

73477. R69784
   D-Fructose 6-phosphate + 7-Methylguanosine 5'-phosphate <=> D-Fructose 1,6-bisphosphate + N7-Methylguanosine

73478. R71547
   D-Fructose + 7-Methylguanosine 5'-phosphate <=> D-Fructose 1-phosphate + N7-Methylguanosine

73479. R71718
   D-Glucose 1-phosphate + N7-Methylguanosine <=> D-Glucose + 7-Methylguanosine 5'-phosphate

73480. R71884
   D-Glucose 1-phosphate + 7-Methylguanosine 5'-phosphate <=> D-Glucose + N7-Methylguanosine 5'-diphosphate

73481. R72247
   IDP + N7-Methylguanosine 5'-diphosphate <=> Inosine 5'-tetraphosphate + N7-Methylguanosine

73482. R72411
   IDP + 7-Methylguanosine 5'-phosphate <=> ITP + N7-Methylguanosine

73483. R72483
   UMP + N7-Methylguanosine <=> Uridine + 7-Methylguanosine 5'-phosphate

73484. R72282
   IDP + 3'-UMP <=> ITP + Uridine

73485. R72359
   IDP + Uridine 2'-phosphate <=> ITP + Uridine

73486. R72470
   UMP + Isopentenyl adenosine <=> Uridine + N6-(delta2-Isopentenyl)-adenosine 5'-monophosphate

73487. R72479
   UMP + di-trans,poly-cis-Undecaprenol <=> Uridine + all-trans-Undecaprenyl phosphate

73488. R72482
   UMP + Clitidine <=> Uridine + Clitidine 5'-phosphate

73489. R72485
   UMP + trans,trans-Farnesyl phosphate <=> Uridine + trans,trans-Farnesyl diphosphate

73490. R72489
   UMP + Phytyl phosphate <=> Uridine + Phytyl diphosphate

73491. R72491
   UMP + Phosphatidylglycerol <=> Uridine + Phosphatidylglycerophosphate

73492. R72492
   UMP + all-trans-Undecaprenyl phosphate <=> Uridine + di-trans,poly-cis-Undecaprenyl diphosphate

73493. R72493
   UMP + dAMP <=> dADP + Uridine

73494. R72793
   UMP + dADP <=> UTP + Deoxyadenosine

73495. R68323
   L-Serine + dAMP <=> Deoxyadenosine + O-Phospho-L-serine

73496. R69504
   D-Fructose 6-phosphate + Deoxyadenosine <=> D-Fructose + dAMP

73497. R71295
   D-Fructose + dAMP <=> Deoxyadenosine + D-Fructose 1-phosphate

73498. R71821
   D-Glucose 1-phosphate + Deoxyadenosine <=> D-Glucose + dAMP

73499. R69773
   D-Fructose 6-phosphate + alpha-D-Glucose 3-phosphate <=> D-Glucose + D-Fructose 1,6-bisphosphate

73500. R69839
   Sucrose + Tricalcium phosphate <=> Orthophosphate + D-Glucose + beta-D-Fructose 2-phosphate

73501. R68391
   L-Serine + beta-D-Fructose 2,6-bisphosphate <=> O-Phospho-L-serine + beta-D-Fructose 2-phosphate

73502. R69553
   D-Fructose 6-phosphate + beta-D-Fructose 2-phosphate <=> D-Fructose + beta-D-Fructose 2,6-bisphosphate

73503. R69710
   D-Fructose 6-phosphate + beta-D-Fructose 2,6-bisphosphate <=> D-Fructose 1,6-bisphosphate + beta-D-Fructose 2-phosphate

73504. R71397
   D-Fructose + beta-D-Fructose 2,6-bisphosphate <=> D-Fructose 1-phosphate + beta-D-Fructose 2-phosphate

73505. R71870
   D-Glucose 1-phosphate + beta-D-Fructose 2-phosphate <=> D-Glucose + beta-D-Fructose 2,6-bisphosphate

73506. R70089
   Sucrose + alpha,alpha-Trehalose <=> D-Glucose + Raffinose

73507. R70572
   Sucrose + Sophorose <=> D-Glucose + 6F-alpha-D-Galactosylsucrose

73508. R70214
   Sucrose + O-D-Mannosylprotein <=> Tropomyosin + 6F-alpha-D-Galactosylsucrose

73509. R70236
   Sucrose + Glucosylated DNA <=> DNA + 6F-alpha-D-Galactosylsucrose

73510. R70250
   Sucrose + Cellotetraose <=> Polysaccharide + 6F-alpha-D-Galactosylsucrose

73511. R70267
   Sucrose + Maltohexaose <=> 6F-alpha-D-Galactosylsucrose + Cellopentaose

73512. R70315
   Sucrose + alpha-D-Mannosyl-1,6-(N-acetyl-beta-D-glucosaminyl-1,2-alpha-D-mannosyl-1,3)-beta-D-mannosyl-R <=> 6F-alpha-D-Galactosylsucrose + N-Acetyl-beta-D-glucosaminyl-1,2-alpha-D-mannosyl-1,3-(R1)-beta-D-mannosyl-R2

73513. R70319
   Sucrose + beta-D-Galactosyl-(1->4)-N-acetyl-beta-D-glucosaminyl-(1->3)-beta-D-galactosyl-(1->4)-beta-D-glucosyl-(1<->1)-ceramide <=> 6F-alpha-D-Galactosylsucrose + N-Acetyl-beta-D-glucosaminyl-(1->3)-beta-D-galactosyl-(1->4)-beta-D-glucosyl-(1<->1)-ceramide

73514. R70343
   Sucrose + 3-alpha(S)-Strictosidine <=> Strictosidine aglycone + 6F-alpha-D-Galactosylsucrose

73515. R70344
   Sucrose + 3-alpha(S)-Strictosidine <=> Raffinose + Strictosidine aglycone

73516. R71092
   sn-Glycerol 3-phosphate + 3-alpha(S)-Strictosidine <=> Strictosidine aglycone + alpha-D-Galactosyl-(1,1')-sn-glycerol 3-phosphate

73517. R71506
   D-Fructose + 3-alpha(S)-Strictosidine <=> Palatinose + Strictosidine aglycone

73518. R71485
   D-Fructose + alpha-D-Mannosyl-1,6-(N-acetyl-beta-D-glucosaminyl-1,2-alpha-D-mannosyl-1,3)-beta-D-mannosyl-R <=> Palatinose + N-Acetyl-beta-D-glucosaminyl-1,2-alpha-D-mannosyl-1,3-(R1)-beta-D-mannosyl-R2

73519. R71488
   D-Fructose + beta-D-Galactosyl-(1->4)-N-acetyl-beta-D-glucosaminyl-(1->3)-beta-D-galactosyl-(1->4)-beta-D-glucosyl-(1<->1)-ceramide <=> Palatinose + N-Acetyl-beta-D-glucosaminyl-(1->3)-beta-D-galactosyl-(1->4)-beta-D-glucosyl-(1<->1)-ceramide

73520. R71533
   D-Fructose + D-Glucosyldihydrosphingosine <=> Sphinganine + Palatinose

73521. R71535
   D-Fructose + D-Galactosyl-(1->4)-beta-D-glucosyl-R <=> beta-D-Galactoside + Palatinose

73522. R71538
   D-Fructose + GA1 <=> Palatinose + GA2

73523. R71540
   D-Fructose + (-)-Menthyl O-beta-D-glucoside <=> (-)-Menthol + Palatinose

73524. R71545
   D-Fructose + Isolychnose <=> Raffinose + Palatinose

73525. R71546
   D-Fructose + Isolychnose <=> Palatinose + Melezitose

73526. R71556
   D-Fructose + beta-D-Glucosylpoly(ribitol phosphate) <=> Poly(ribitol phosphate) + Palatinose

73527. R71557
   D-Fructose + alpha-D-Glucosylpoly(glycerol phosphate) <=> Palatinose + (Glycerophosphate)n

73528. R71563
   D-Fructose + alpha-D-Mannosyl-1,3-(R1)-beta-D-mannosyl-R2 <=> beta-D-Galactoside + Palatinose

73529. R71564
   D-Fructose + alpha-D-Mannosylchitobiosyldiphosphodolichol <=> Palatinose + N,N'-Diacetylchitobiosyldiphosphodolichol

73530. R71572
   D-Fructose + 2-(alpha-D-Galactosyl)-sn-glycerol 3-phosphate <=> sn-Glycerol 3-phosphate + Palatinose

73531. R71573
   D-Fructose + 1,3-beta-D-Galactosyl-N-acetyl-D-glucosaminyl-R <=> Palatinose + N-Acetyl-beta-D-glucosaminide

73532. R71581
   D-Fructose + alpha-Galactosyl-(1-6)-alpha-galactosyl-(1-6)-alpha-galactosyl-(1-6)-alpha-galactosyl-(1-6)-alpha-glucosyl-(1-2)-beta-fructose <=> Palatinose + Verbascose

73533. R71583
   D-Fructose + 5-O-(Indol-3-ylacetyl-myo-inositol) D-galactoside <=> Palatinose + Indole-3-acetyl-myo-inositol

73534. R71585
   D-Fructose + 1-(beta-D-Galactosyl)-2-(2-hydroxyacyl)sphingosine <=> Palatinose + 2-(2-Hydroxyacyl)sphingosine

73535. R71588
   D-Fructose + 1,2-D-Glucosyl-5-D-(galactosyloxy)-L-lysine-procollagen <=> Palatinose + 5-(D-Galactosyloxy)-L-lysine-procollagen

73536. R71589
   D-Fructose + 1,6-alpha-D-Mannosyl-1,6-alpha-D-mannosyloligosaccharide <=> Palatinose + 1,6-alpha-D-Mannosyloligosaccharide

73537. R71590
   D-Fructose + D-Galactosyl-(1->3)-beta-D-galactosyl-(1->4)-beta-D-glucosyl-R <=> Palatinose + D-Galactosyl-(1->4)-beta-D-glucosyl-R

73538. R71595
   D-Fructose + beta-D-Galactosyl-beta-1,4-N-acetyl-D-glucosaminylglycopeptide <=> Glycopeptide + Palatinose

73539. R71597
   D-Fructose + alpha-D-Galactosyl-1,3-beta-D-galactosyl-1,4-N-acetyl-D-glucosamine <=> N-Acetyllactosamine + Palatinose

73540. R71598
   D-Fructose + alpha-D-Galactosyl-1,3-beta-D-galactosyl-1,4-N-acetyl-D-glucosaminyl-R <=> beta-D-Galactosyl-(1->4)-beta-N-acetyl-D-glucosaminyl-R + Palatinose

73541. R71599
   D-Fructose + alpha-D-Galactosyl-(1,3)-[alpha-L-fucosyl-(1,2)]-D-galactoside <=> Palatinose + alpha-L-Fucosyl-1,2-beta-D-galactoside

73542. R71600
   D-Fructose + Melibiitol <=> Mannitol + Palatinose

73543. R71605
   D-Fructose + Gal-alpha1->3(Fuc-alpha1->2)Gal-beta1->3GlcNAc-beta1->3LacCer <=> Palatinose + Fuc-alpha1->2Gal-beta1->3GlcNAc-beta1->3Gal-beta1->4Glc-beta1-1'Cer

73544. R71611
   D-Fructose + alpha-D-Mannosyl-beta-D-mannosyl-diacetylchitobiosyldiphosphodolichol <=> Palatinose + alpha-D-Mannosylchitobiosyldiphosphodolichol

73545. R71619
   D-Fructose + Umbelliferose <=> Sucrose + Palatinose

73546. R71621
   D-Fructose + Trigalactosyl-diacylglycerol <=> Palatinose + Digalactosyl-diacylglycerol

73547. R71622
   D-Fructose + Digalactosyl-diacylglycerol <=> Palatinose + 1,2-Diacyl-3-beta-D-galactosyl-sn-glycerol

73548. R71624
   D-Fructose + Deoxyloganin <=> Palatinose + 7-Deoxyloganetin

73549. R71625
   D-Fructose + GD1b <=> Palatinose + GD2

73550. R71633
   D-Fructose + Cellopentaose <=> Palatinose + Glucomannan

73551. R71634
   D-Fructose + alpha-Kojibiosyldiacylglycerol <=> Palatinose + 1,2-Diacyl-3-beta-D-galactosyl-sn-glycerol

73552. R71636
   D-Fructose + Lacto-N-biose <=> N-Acetyl-D-glucosamine + Palatinose

73553. R70417
   Sucrose + alpha-D-Galactosyl-N-acetyllactosamine <=> N-Acetyl-D-glucosamine + Sesamose

73554. R70550
   Sucrose + Lacto-N-biose <=> N-Acetyl-D-glucosamine + 6F-alpha-D-Galactosylsucrose

73555. R70551
   Sucrose + Lacto-N-biose <=> N-Acetyl-D-glucosamine + Raffinose

73556. R71043
   sn-Glycerol 3-phosphate + N-Acetyllactosamine <=> N-Acetyl-D-glucosamine + alpha-D-Galactosyl-(1,1')-sn-glycerol 3-phosphate

73557. R71150
   sn-Glycerol 3-phosphate + Lacto-N-biose <=> N-Acetyl-D-glucosamine + alpha-D-Galactosyl-(1,1')-sn-glycerol 3-phosphate

73558. R71294
   D-Fructose + N-Acetyl-D-glucosamine 6-phosphate <=> N-Acetyl-D-glucosamine + D-Fructose 1-phosphate

73559. R71536
   D-Fructose + N-Acetyl-D-glucosamine 1-phosphate <=> N-Acetyl-D-glucosamine + D-Fructose 1-phosphate

73560. R71537
   D-Fructose + N-Acetyl-D-glucosamine 1-phosphate <=> D-Fructose 6-phosphate + N-Acetyl-D-glucosamine

73561. R71746
   D-Glucose 1-phosphate + N-Acetyl-D-glucosamine <=> D-Glucose + N-Acetyl-D-glucosamine 6-phosphate

73562. R70573
   Sucrose + Sophorose <=> D-Glucose + Raffinose

73563. R70661
   D-Glucose 6-phosphate + di-trans,poly-cis-Undecaprenol <=> D-Glucose + all-trans-Undecaprenyl phosphate

73564. R70674
   D-Glucose 6-phosphate + dTMP <=> D-Glucose + dTDP

73565. R70676
   D-Glucose 6-phosphate + Pyridoxamine <=> D-Glucose + Pyridoxamine phosphate

73566. R70681
   D-Glucose 6-phosphate + CDP <=> D-Glucose + CTP

73567. R70684
   D-Glucose 6-phosphate + GMP <=> D-Glucose + GDP

73568. R70690
   D-Glucose 6-phosphate + Deoxyribonucleotide <=> D-Glucose + Deoxynucleoside diphosphate

73569. R71759
   D-Glucose 1-phosphate + Deoxyribonucleotide <=> D-Glucose + Deoxynucleoside diphosphate

73570. R71879
   D-Glucose 1-phosphate + Deoxynucleoside diphosphate <=> D-Glucose + Deoxynucleoside triphosphate

73571. R70691
   D-Glucose 6-phosphate + Thiamine <=> D-Glucose + Thiamin monophosphate

73572. R70692
   D-Glucose 6-phosphate + Double-stranded DNA <=> D-Glucose + DNA + 5'-Phospho-DNA

73573. R71290
   D-Fructose + 5'-Phosphooligonucleotide <=> D-Fructose 1-phosphate + 5'-Phospho-DNA

73574. R71291
   D-Fructose + 5'-Phosphooligonucleotide <=> D-Fructose 6-phosphate + 5'-Phospho-DNA

73575. R71458
   D-Fructose + 5'-Phospho-DNA <=> DNA + D-Fructose 1-phosphate

73576. R70237
   Sucrose + Glucosylated DNA <=> DNA + Raffinose

73577. R71072
   sn-Glycerol 3-phosphate + Glucosylated DNA <=> DNA + alpha-D-Galactosyl-(1,1')-sn-glycerol 3-phosphate

73578. R69580
   D-Fructose 6-phosphate + 3-beta-D-Galactosyl-sn-glycerol <=> D-Fructose + alpha-D-Galactosyl-(1,1')-sn-glycerol 3-phosphate

73579. R69801
   D-Fructose 6-phosphate + alpha-D-Galactosyl-(1,1')-sn-glycerol 3-phosphate <=> D-Fructose 1,6-bisphosphate + 3-beta-D-Galactosyl-sn-glycerol

73580. R69684
   D-Fructose 6-phosphate + Dihydrostreptomycin 6-phosphate <=> D-Fructose 1,6-bisphosphate + Dihydrostreptomycin

73581. R69687
   D-Fructose 6-phosphate + O-Phospho-L-serine <=> L-Serine + D-Fructose 1,6-bisphosphate

73582. R69697
   D-Fructose 6-phosphate + 5'-Phosphomononucleotide <=> D-Fructose 1,6-bisphosphate + Nucleoside

73583. R69698
   D-Fructose 6-phosphate + 3'-Phosphooligonucleotide <=> D-Fructose 1,6-bisphosphate + 3'-Phosphopolynucleotide

73584. R69557
   D-Fructose 6-phosphate + 3'-Phosphopolynucleotide <=> D-Fructose + 3'-Phosphooligonucleotide

73585. R68380
   L-Serine + 3'-Phosphooligonucleotide <=> RNA + O-Phospho-L-serine

73586. R66405
   RNA + N-Acetyl-D-glucosamine 1-phosphate <=> tRNA + N-Acetyl-D-glucosamine 1,6-bisphosphate

73587. R65020
   AMP + N-Acetyl-D-glucosamine 1,6-bisphosphate <=> ADP + N-Acetyl-D-glucosamine 1-phosphate

73588. R47274
   Orthophosphate + Aridanin <=> N-Acetyl-D-glucosamine 1-phosphate + Oleanolic acid

73589. R47275
   Orthophosphate + Oleanoic acid 3-O-glucuronide <=> 1-Phospho-alpha-D-galacturonate + Oleanolic acid

73590. R129087
   H2O + Aridanin <=> N-Acetyl-D-glucosamine + Oleanolic acid

73591. R72259
   IDP + N-Acetyl-D-glucosamine 6-phosphate <=> ITP + N-Acetyl-D-glucosamine

73592. R72406
   IDP + N-Acetyl-D-glucosamine 1-phosphate <=> ITP + N-Acetyl-D-glucosamine

73593. R72508
   UMP + N-Acetyl-D-glucosamine <=> Uridine + N-Acetyl-D-glucosamine 6-phosphate

73594. R72495
   UMP + dGMP <=> Uridine + dGDP

73595. R72497
   UMP + dTMP <=> Uridine + dTDP

73596. R72498
   UMP + dUMP <=> Uridine + dUDP

73597. R72308
   IDP + dUDP <=> Deoxyuridine + Inosine 5'-tetraphosphate

73598. R69313
   ITP + Pyrimidine 5'-nucleotide <=> Pyrimidine nucleoside + Inosine 5'-tetraphosphate

73599. R69550
   D-Fructose 6-phosphate + Pyrimidine nucleoside <=> D-Fructose + Pyrimidine 5'-nucleotide

73600. R69764
   D-Fructose 6-phosphate + Pyrimidine 5'-nucleotide <=> D-Fructose 1,6-bisphosphate + Pyrimidine nucleoside

73601. R71509
   D-Fructose + Pyrimidine 5'-nucleotide <=> D-Fructose 1-phosphate + Pyrimidine nucleoside

73602. R71867
   D-Glucose 1-phosphate + Pyrimidine nucleoside <=> D-Glucose + Pyrimidine 5'-nucleotide

73603. R72390
   IDP + Pyrimidine 5'-nucleotide <=> ITP + Pyrimidine nucleoside

73604. R72624
   UMP + Pyrimidine nucleoside <=> Uridine + Pyrimidine 5'-nucleotide

73605. R72861
   UMP + Pyrimidine 5'-nucleotide <=> UDP + Pyrimidine nucleoside

73606. R73097
   Dolichyl phosphate + Pyrimidine nucleoside <=> Dolichol + Pyrimidine 5'-nucleotide

73607. R73350
   Dolichyl phosphate + Pyrimidine 5'-nucleotide <=> Dolichyl diphosphate + Pyrimidine nucleoside

73608. R73612
   Glycerone phosphate + Pyrimidine nucleoside <=> Glycerone + Pyrimidine 5'-nucleotide

73609. R73491
   Glycerone phosphate + Deoxyuridine <=> Glycerone + dUMP

73610. R73492
   Glycerone phosphate + Pyridoxamine <=> Glycerone + Pyridoxamine phosphate

73611. R73493
   Glycerone phosphate + CDP <=> CTP + Glycerone

73612. R73494
   Glycerone phosphate + Choline <=> Glycerone + Choline phosphate

73613. R73497
   Glycerone phosphate + IMP <=> IDP + Glycerone

73614. R72206
   IDP + Deoxynucleoside <=> Inosine + Deoxynucleoside diphosphate

73615. R72208
   IDP + 5-Methyl-2'-deoxycytidine <=> Inosine + 5-Methyldeoxycytidine diphosphate

73616. R72209
   IDP + 5-Hydroxymethyldeoxycytidylate <=> Inosine + 2'-Deoxy-5-hydroxymethylcytidine-5'-triphosphate

73617. R72210
   IDP + Dihydroneopterin phosphate <=> Inosine + 7,8-Dihydroneopterin 3'-triphosphate

73618. R72215
   IDP + 3'-Keto-3'-deoxy-AMP <=> Inosine + 3'-Keto-3'-deoxy-ATP

73619. R72527
   UMP + Inosine <=> IMP + Uridine

73620. R72507
   UMP + IMP <=> IDP + Uridine

73621. R72225
   IDP + (9S,10S)-10-Hydroxy-9-(phosphonooxy)octadecanoate <=> ITP + (9R,10R)-Dihydroxyoctadecanoic acid

73622. R71197
   D-Fructose + (9S,10S)-10-Hydroxy-9-(phosphonooxy)octadecanoate <=> D-Fructose 1-phosphate + (9R,10R)-Dihydroxyoctadecanoic acid

73623. R71198
   D-Fructose + (9S,10S)-10-Hydroxy-9-(phosphonooxy)octadecanoate <=> D-Fructose 6-phosphate + (9R,10R)-Dihydroxyoctadecanoic acid

73624. R72691
   UMP + (9S,10S)-10-Hydroxy-9-(phosphonooxy)octadecanoate <=> UDP + (9R,10R)-Dihydroxyoctadecanoic acid

73625. R73164
   Dolichyl phosphate + (9S,10S)-10-Hydroxy-9-(phosphonooxy)octadecanoate <=> Dolichyl diphosphate + (9R,10R)-Dihydroxyoctadecanoic acid

73626. R72279
   IDP + Dolichyl diphosphate <=> Dolichol + Inosine 5'-tetraphosphate

73627. R69318
   ITP + Streptomycin 3''-phosphate <=> Streptomycin + Inosine 5'-tetraphosphate

73628. R69323
   ITP + 2-Deoxystreptamine phospahte <=> 2-Deoxystreptamine + Inosine 5'-tetraphosphate

73629. R69332
   ITP + 2-Deoxystreptamine 4-phosphate <=> 2-Deoxystreptamine + Inosine 5'-tetraphosphate

73630. R69774
   D-Fructose 6-phosphate + 2-Deoxystreptamine phospahte <=> D-Fructose 1,6-bisphosphate + 2-Deoxystreptamine

73631. R69783
   D-Fructose 6-phosphate + 2-Deoxystreptamine 4-phosphate <=> D-Fructose 1,6-bisphosphate + 2-Deoxystreptamine

73632. R69977
   Sucrose + 2'-Deamino-2'-hydroxyparomamine <=> Raffinose + 2-Deoxystreptamine